iMM904 (bheavner/yeast_models): Nucleotide Salvage Pathway
Organism: Saccharomyces cerevisiae S288C
83 reactions and 28 genes.

- AMP + ATP ⇌ 2 ADP in the cytosol. adenylate kinase (EC 2.7.4.3), encoded by ADK1.
- AMP + ATP ⇌ 2 ADP in the mitochondria. adenylate kinase mitochondrial (EC 2.7.4.3), encoded by ADK2.
- AMP + GTP ⇌ ADP + GDP in the cytosol. adentylate kinase GTP (EC 2.7.4.10, 2.7.4.4), encoded by ADK1.
- AMP + GTP ⇌ ADP + GDP in the mitochondria. adentylate kinase GTP (EC 2.7.4.10, 2.7.4.4), encoded by ADK2.
- AMP + ITP ⇌ ADP + IDP in the mitochondria. adentylate kinase ITP mitochondrial (EC 2.7.4.3), encoded by ADK2.
- AMP + H2O → Adenine + alpha D Ribose 5 phosphate in the cytosol. AMP nucleosidase (EC 3.2.2.4), encoded by AMD1.
- Adenine + H + H2O → Hypoxanthine + Ammonium in the cytosol. adenine deaminase (EC 3.5.4.2), encoded by AAH1.
- Hypoxanthine + 5 Phospho alpha D ribose 1 diphosphate → IMP + Diphosphate in the cytosol. hypoxanthine phosphoribosyltransferase Hypoxanthine (EC 2.4.2.8), encoded by HPT1.
- H2O + IMP → Inosine + Phosphate in the cytosol. 5 nucleotidase IMP (EC 3.1.3.5), encoded by ISN1.
- ATP + Inosine → ADP + H + IMP in the cytosol. insosine kinase (EC 2.7.1.73), no gene assigned.
- Inosine + Phosphate ⇌ Hypoxanthine + alpha D Ribose 1 phosphate in the cytosol. purine nucleoside phosphorylase Inosine (EC 2.4.2.1), encoded by PNP1.
- Deoxyinosine + Phosphate ⇌ 2 Deoxy D ribose 1 phosphate + Hypoxanthine in the cytosol. purine nucleoside phosphorylase Deoxyinosine (EC 2.4.2.1), encoded by PNP1.
- Deoxyadenosine + Phosphate ⇌ 2 Deoxy D ribose 1 phosphate + Adenine in the cytosol. purine nucleoside phosphorylase Deoxyadenosine (EC 2.4.2.1), encoded by PNP1.
- Deoxyguanosine + Phosphate ⇌ 2 Deoxy D ribose 1 phosphate + Guanine in the cytosol. purine nucleoside phosphorylase Deoxyguanosine (EC 2.4.2.1), encoded by PNP1.
- Guanine + H + H2O → Ammonium + Xanthine in the cytosol. guanine deaminase (EC 3.5.4.3), encoded by GUD1.
- Phosphate + Xanthosine ⇌ alpha D Ribose 1 phosphate + Xanthine in the cytosol. purine nucleoside phosphorylase Xanthosine (EC 2.4.2.1), encoded by PNP1.
- Adenosine + Phosphate ⇌ Adenine + alpha D Ribose 1 phosphate in the cytosol. purine nucleoside phosphorylase Adenosine (EC 2.4.2.1), encoded by PNP1.
- Adenine + 5 Phospho alpha D ribose 1 diphosphate → AMP + Diphosphate in the cytosol. adenine phosphoribosyltransferase (EC 2.4.2.7), encoded by APT1 or APT2.
- Guanosine + Phosphate ⇌ Guanine + alpha D Ribose 1 phosphate in the cytosol. purine nucleoside phosphorylase Guanosine (EC 2.4.2.1), encoded by PNP1.
- Guanine + 5 Phospho alpha D ribose 1 diphosphate → GMP + Diphosphate in the cytosol. guanine phosphoribosyltransferase (EC 2.4.2.8), encoded by HPT1.
- GMP + H2O → Guanosine + Phosphate in the cytosol. 5 nucleotidase GMP (EC 3.1.3.5), no gene assigned.
- Guanosine + H2O → Guanine + D Ribose in the cytosol. gnnuc (EC 3.2.2.1, 3.2.2.8), encoded by URH1.
- ATP + Guanosine → ADP + GMP + H in the cytosol. guanosine kinase (EC 2.7.1.73), no gene assigned.
- Phosphate + Uridine ⇌ alpha D Ribose 1 phosphate + Uracil in the cytosol. pyrimidine nucleoside phosphorylase uracil (EC 2.4.2.2), no gene assigned.
- 5 Phospho alpha D ribose 1 diphosphate + Xanthine → Diphosphate + Xanthosine 5 phosphate in the cytosol. xanthine phosphoribosyltransferase (EC 2.4.2.22), encoded by XPT1.
- H2O + Xanthosine 5 phosphate → Phosphate + Xanthosine in the cytosol. 5 nucleotidase XMP (EC 3.1.3.5), no gene assigned.
- ATP + 2 H2O → AMP + 2 H + 2 Phosphate in the cytosol. ATP diphosphohydrolase (EC 3.6.1.5), encoded by YND1.
- ATP + H2O → ADP + H + Phosphate in the cytosol. ATP maintenance requirement (EC 3.6.1.15, 3.6.1.3, 3.6.1.5), no gene assigned.
- CMP + H2O → Cytosine + alpha D Ribose 5 phosphate in the cytosol. CMP nucleosidase (EC 3.2.2.10), no gene assigned.
- ATP + CMP ⇌ ADP + CDP in the cytosol. cytidylate kinase CMP (EC 2.7.4.14), no gene assigned.
- ATP + CDP ⇌ ADP + CTP in the cytosol. nucleoside diphosphate kinase ATPCDP (EC 2.7.4.6), encoded by YNK1.
- CTP + Reduced thioredoxin → dCTP + H2O + Oxidized thioredoxin in the cytosol. ribonucleoside triphosphate reductase CTP (EC 1.17.4.2), encoded by TRX2 or TRX1.
- dCTP + H + H2O → dUTP + Ammonium in the cytosol. dCTP deaminase (EC 3.5.4.13), encoded by DCD1.
- ATP + dUDP ⇌ ADP + dUTP in the cytosol. nucleoside diphosphate kinase ATPdUDP (EC 2.7.4.6), encoded by YNK1.
- ATP + dCDP ⇌ ADP + dCTP in the cytosol. nucleoside diphosphate kinase ATPdCDP (EC 2.7.4.6), encoded by YNK1.
- CDP + Reduced thioredoxin → dCDP + H2O + Oxidized thioredoxin in the cytosol. ribonucleoside diphosphate reductase CDP (EC 1.17.4.1), encoded by ((RNR1 and RNR2) and TRX1) or ((RNR1 and RNR2) and TRX2).
- ATP + dCMP ⇌ ADP + dCDP in the cytosol. cytidylate kinase dCMP (EC 2.7.4.14), no gene assigned.
- ATP + dAMP ⇌ ADP + dADP in the cytosol. deoxyadenylate kinase (EC 2.7.4.11), no gene assigned.
- ATP + dADP ⇌ ADP + dATP in the cytosol. nucleoside diphosphate kinase ATPdADP (EC 2.7.4.6), encoded by YNK1.
- ATP + dTMP ⇌ ADP + dTDP in the cytosol. dTMP kinase (EC 2.7.4.9), encoded by CDC8.
- ATP + dTDP ⇌ ADP + dTTP in the cytosol. nucleoside diphosphate kinase ATPdTDP (EC 2.7.4.6), encoded by YNK1.
- GTP + 2 H2O → GMP + 2 H + 2 Phosphate in the cytosol. GTP diphosphohydrolase (EC 3.6.1.5), encoded by YND1.
- ADP + H2O → AMP + H + Phosphate in the cytosol. nucleoside diphosphatase ADP (EC 3.6.1.6), encoded by YND1.
- GDP + H2O → GMP + H + Phosphate in the cytosol. nucleoside diphosphatase GDP (EC 3.6.1.6), encoded by YND1.
- GDP + H2O → GMP + H + Phosphate in the Golgi_Apparatus. nucleoside diphosphatase GDP Golgi (EC 3.6.1.6), encoded by GDA1.
- H2O + UDP → H + Phosphate + UMP in the cytosol. nucleoside diphosphatase UDP (EC 3.6.1.6), encoded by YND1.
- H2O + UMP → Phosphate + Uridine in the cytosol. 5 nucleotidase UMP (EC 3.1.3.5), encoded by SDT1.
- ATP + UMP ⇌ ADP + UDP in the cytosol. UMP kinase (EC 2.7.4.14), encoded by URA6.
- ATP + GDP ⇌ ADP + GTP in the cytosol. nucleoside diphosphate kinase ATPGDP (EC 2.7.4.6), encoded by YNK1.
- ATP + UDP ⇌ ADP + UTP in the cytosol. nucleoside diphosphate kinase ATPUDP (EC 2.7.4.6), encoded by YNK1.
- Reduced thioredoxin + UTP → dUTP + H2O + Oxidized thioredoxin in the cytosol. ribonucleoside triphosphate reductase UTP (EC 1.17.4.2), encoded by TRX1 or TRX2.
- 2 H2O + UTP → 2 H + 2 Phosphate + UMP in the cytosol. UTP diphosphohydrolase (EC 3.6.1.5), encoded by YND1.
- dUMP + H2O → Deoxyuridine + Phosphate in the cytosol. 5 nucleotidase dUMP (EC 3.1.3.5), no gene assigned.
- dCMP + H2O → Deoxycytidine + Phosphate in the cytosol. 5 nucleotidase dCMP (EC 3.1.3.5), no gene assigned.
- Deoxycytidine + H + H2O → Deoxyuridine + Ammonium in the cytosol. deoxycytidine deaminase (EC 3.5.4.14), encoded by CDD1.
- CMP + H2O → Cytidine + Phosphate in the cytosol. 5 nucleotidase CMP (EC 3.1.3.5), encoded by SDT1.
- Cytidine + GTP → CMP + GDP + H in the cytosol. cytidine kinase GTP (EC 2.7.1.213, 2.7.1.48), encoded by URK1.
- dTMP + H2O → Phosphate + Thymidine in the cytosol. 5 nucleotidase dTMP (EC 3.1.3.5), no gene assigned.
- dAMP + H2O → Deoxyadenosine + Phosphate in the cytosol. 5 nucleotidase dAMP (EC 3.1.3.5), no gene assigned.
- Deoxyadenosine + H + H2O → Deoxyinosine + Ammonium in the cytosol. Deoxyadenosine deaminase (EC 3.5.4.4), encoded by AAH1.
- AMP + H2O → Adenosine + Phosphate in the cytosol. 5 nucleotidase AMP (EC 3.1.3.5), no gene assigned.
- Adenosine + H + H2O → Inosine + Ammonium in the cytosol. Adenosine deaminase (EC 3.5.4.4), encoded by AAH1.
- Adenosine + ATP → ADP + AMP + H in the cytosol. adenosine kinase (EC 2.7.1.20), encoded by ADO1.
- Adenosine + H2O → Adenine + D Ribose in the cytosol. adenosine hydrolase (EC 3.2.2.8), encoded by URH1.
- GTP + H2O → GDP + H + Phosphate in the cytosol. nucleoside triphosphatase GTP (EC 3.6.1.15), no gene assigned.
- ADP + Reduced thioredoxin → dADP + H2O + Oxidized thioredoxin in the cytosol. ribonucleoside diphosphate reductase ADP (EC 1.17.4.1), encoded by ((RNR3 and RNR2) and TRX1) or ((RNR3 and RNR2) and TRX2) or ((RNR1 and RNR2) and TRX1) or ((RNR1 and RNR2) and TRX2).
- ADP + Reduced thioredoxin → dADP + H2O + Oxidized thioredoxin in the nucleus. ribonucleoside diphosphate reductase nuclear (EC 1.17.4.1), encoded by ((RNR4 and RNR3) and TRX1) or ((RNR4 and RNR3) and TRX2) or ((RNR1 and RNR4) and TRX1) or ((RNR1 and RNR4) and TRX2).
- GDP + Reduced thioredoxin → dGDP + H2O + Oxidized thioredoxin in the cytosol. ribonucleoside diphosphate reductase GDP (EC 1.17.4.1), encoded by ((RNR1 and RNR2) and TRX1) or ((RNR1 and RNR2) and TRX2).
- dGDP + H2O → dGMP + H + Phosphate in the cytosol. nucleoside diphosphatase dGDP (EC 3.6.1.6), no gene assigned.
- dGMP + H2O → Deoxyguanosine + Phosphate in the cytosol. 5 nucleotidase dGMP (EC 3.1.3.5), no gene assigned.
- ATP + dGDP ⇌ ADP + dGTP in the cytosol. nucleoside diphosphate kinase ATPdGDP (EC 2.7.4.6), encoded by YNK1.
- dGTP + H2O → dGDP + H + Phosphate in the cytosol. nucleoside triphosphatase dGTP (EC 3.6.1.15), no gene assigned.
- GDP + Reduced thioredoxin → dGDP + H2O + Oxidized thioredoxin in the nucleus. ribonucleoside diphosphate reductase GDP nuclear (EC 1.17.4.1), encoded by ((RNR1 and RNR4) and TRX1) or ((RNR1 and RNR4) and TRX2).
- CDP + Reduced thioredoxin → dCDP + H2O + Oxidized thioredoxin in the nucleus. ribonucleoside diphosphate reductase CDP nuclear (EC 1.17.4.1), encoded by ((RNR1 and RNR4) and TRX1) or ((RNR1 and RNR4) and TRX2).
- Reduced thioredoxin + UDP → dUDP + H2O + Oxidized thioredoxin in the cytosol. ribonucleoside diphosphate reductase UDP (EC 1.17.4.1), encoded by ((RNR1 and RNR2) and TRX1) or ((RNR1 and RNR2) and TRX2).
- ATP + dUMP ⇌ ADP + dUDP in the cytosol. uridylate kinase dUMP (EC 2.7.4.13, 2.7.4.4, 2.7.4.9), encoded by URA6.
- Reduced thioredoxin + UDP → dUDP + H2O + Oxidized thioredoxin in the nucleus. ribonucleoside diphosphate reductase UDP nuclear (EC 1.17.4.1), encoded by ((RNR1 and RNR4) and TRX1) or ((RNR1 and RNR4) and TRX2).
- ATP + dUMP ⇌ ADP + dUDP in the nucleus. uridylate kinase dUMP nuclear (EC 2.7.4.13, 2.7.4.4, 2.7.4.9), encoded by URA6.
- ATP + Reduced thioredoxin → dATP + H2O + Oxidized thioredoxin in the cytosol. ribonucleoside triphosphate reductase ATP (EC 1.17.4.2), encoded by TRX1 or TRX2.
- GTP + Reduced thioredoxin → dGTP + H2O + Oxidized thioredoxin in the cytosol. ribonucleoside triphosphate reductase GTP (EC 1.17.4.2), encoded by TRX1 or TRX2.
- ATP + UMP ⇌ ADP + UDP in the nucleus. UMP kinase nuclear (EC 2.7.4.14, 2.7.4.22, 2.7.4.4), encoded by URA6.
- AMP + ITP ⇌ ADP + IDP in the cytosol. adentylate kinase ITP, encoded by ADK1.
- ATP + IDP ⇌ ADP + ITP in the cytosol. nucleoside diphosphate kinase ATPIDP (EC 2.7.4.6), encoded by YNK1.